KBase model GCF_001011035.1: Starch and sucrose metabolism
Organism: Streptomyces sp. CNQ-509
9 reactions and 16 genes.
The model file names no subsystems; reactions are grouped by the subsystem or pathway that their identifiers have in BiGG, VMH, KEGG or MetaCyc, so a group may be only a fragment of its pathway.

- H2O + Maltose => 2 D-Glucose in the cytosol. maltose glucohydrolase (EC 3.2.1.20), encoded by AA958_RS26810 and AA958_RS08800. KEGG R06084.
- Maltose + Maltotetraose <=> D-Glucose + Maltopentaose in the cytosol. Amylomaltase (maltotetraose) (EC 2.4.1.25, 2.4.1.8, 3.2.1.20), encoded by AA958_RS09810.
- Maltose + Maltopentaose <=> D-Glucose + Maltohexaose in the cytosol. Amylomaltase (maltopentaose) (EC 2.4.1.25, 2.4.1.8, 3.2.1.20), encoded by AA958_RS09810.
- H2O + Trehalose 6-phosphate <=> D-Glucose + D-glucose-6-phosphate in the cytosol. alpha,alpha-Trehalose-6-phosphate phosphoglucohydrolase (EC 3.2.1.122, 3.2.1.93), encoded by AA958_RS01315. KEGG R06113.
- Maltose + Amylotriose <=> D-Glucose + Maltotetraose in the cytosol. Amylomaltase (maltotriose) (EC 2.4.1.25, 2.4.1.8, 3.2.1.20), encoded by AA958_RS09810.
- H2O + CELB => 2 beta-D-Glucose in the cytosol. cellobiose glucohydrolase (EC 3.2.1.21), encoded by (AA958_RS11070 and AA958_RS31715 and AA958_RS10470 and AA958_RS02785 and AA958_RS29820 and AA958_RS33930 and AA958_RS01325) or AA958_RS21330. KEGG R06092.
- H2O + Trehalose 6-phosphate => Phosphate + TRHL in the cytosol. Trehalose-6-phosphate phosphohydrolase (EC 3.1.3.12), encoded by AA958_RS30150 and AA958_RS19755. KEGG R06228.
- beta-D-Glucose 1-phosphate <=> beta-D-Glucose 6-phosphate in the cytosol. beta-D-Glucose 1-phosphate 1,6-phosphomutase (EC 5.4.2.6), encoded by AA958_RS29140 and AA958_RS30145. KEGG R02728.
- H2O + CELB => 2 D-Glucose in the cytosol. cellobiose glucohydrolase (EC 3.2.1.21, 3.2.1.74), encoded by AA958_RS11070 and AA958_RS31715 and AA958_RS10470 and AA958_RS02785 and AA958_RS29820 and AA958_RS33930 and AA958_RS01325. KEGG R06104.